Pathway: Nicotinate and nicotinamide metabolism - Marinobacter nauticus VT8
KEGG pathway maq00760
Organism: Marinobacter nauticus VT8 (Prokaryotes > Bacteria > other Gammaproteobacteria > Marinobacter)
Derived from the reference map by orthology, which does not show that the pathway is active here.
Class: Metabolism > Metabolism of cofactors and vitamins

NAD biosynthesis, aspartate => quinolinate => NAD (module M00115, complete in this genome)
(1) L-Aspartate => Iminoaspartate. L-Aspartate + Oxygen <=> Iminoaspartate + Hydrogen peroxide (R00481, EC 1.4.3.16). Catalysed by L-aspartate oxidase: Maqu_2264.
(2) Iminoaspartate => Quinolinate. Quinolinate + 2 H2O + Orthophosphate <=> Iminoaspartate + Glycerone phosphate (R04292, EC 2.5.1.72). Catalysed by quinolinate synthase: Maqu_1696.
(3) Quinolinate => Nicotinate D-ribonucleotide. Nicotinate D-ribonucleotide + Diphosphate + CO2 <=> Quinolinate + 5-Phospho-alpha-D-ribose 1-diphosphate (R03348, EC 2.4.2.19). Catalysed by nicotinate-nucleotide pyrophosphorylase (carboxylating): Maqu_0952.
(4) Nicotinate D-ribonucleotide <=> Deamino-NAD+. ATP + Nicotinate D-ribonucleotide <=> Diphosphate + Deamino-NAD+ (R03005, EC 2.7.7.18). Catalysed by nicotinate-nucleotide adenylyltransferase: Maqu_2416.
(5) Deamino-NAD+ => NAD+. ATP + Deamino-NAD+ + L-Glutamine + H2O <=> AMP + Diphosphate + NAD+ + L-Glutamate (R00257, EC 6.3.5.1). Catalysed by NAD+ synthase (glutamine-hydrolysing): Maqu_0876.

Further reactions
- Succinate semialdehyde => Succinate. Succinate semialdehyde + NAD+ + H2O <=> Succinate + NADH + H+ (R00713, EC 1.2.1.16). Catalysed by succinate-semialdehyde dehydrogenase / glutarate-semialdehyde dehydrogenase: Maqu_3647.
- Succinate semialdehyde => Succinate. Succinate semialdehyde + NADP+ + H2O <=> Succinate + NADPH + H+ (R00714, EC 1.2.1.16, 1.2.1.79). Catalysed by succinate-semialdehyde dehydrogenase / glutarate-semialdehyde dehydrogenase: Maqu_3647.
- Nicotinate D-ribonucleotide => Nicotinate D-ribonucleoside. Nicotinate D-ribonucleotide + H2O <=> Nicotinate D-ribonucleoside + Orthophosphate (R03346, EC 3.1.3.5). Catalysed by 5'-nucleotidase: Maqu_1307; 5'/3'-nucleotidase: Maqu_0926; 5'-nucleotidase / UDP-sugar diphosphatase: Maqu_0357.
- Deamino-NAD+ => Nicotinate D-ribonucleotide. Deamino-NAD+ + H2O <=> AMP + Nicotinate D-ribonucleotide (R03004, EC 3.6.1.22, 3.6.1.9). Catalysed by NAD+ diphosphatase: Maqu_2227; nucleoside triphosphate diphosphatase: Maqu_2237.
- NAD+ => Nicotinamide D-ribonucleotide. NAD+ + H2O <=> AMP + Nicotinamide D-ribonucleotide (R00103, EC 3.6.1.22, 3.6.1.9). Catalysed by NAD+ diphosphatase: Maqu_2227; nucleoside triphosphate diphosphatase: Maqu_2237.
- Nicotinamide D-ribonucleotide <=> NAD+. ATP + Nicotinamide D-ribonucleotide <=> Diphosphate + NAD+ (R00137, EC 2.7.7.18). Catalysed by nicotinate-nucleotide adenylyltransferase: Maqu_2416.
- NAD+ => NADP+. ATP + NAD+ <=> ADP + NADP+ (R00104, EC 2.7.1.23). Catalysed by NAD+ kinase: Maqu_2072.
- NAD+ <=> NADP+. NADPH + NAD+ <=> NADP+ + NADH (R00112, EC 1.6.1.1). Catalysed by NAD(P) transhydrogenase: Maqu_1923.
- NAD+ => Nicotinamide. NAD+ + Histone N6-acetyl-L-lysine + H2O <=> Nicotinamide + Histone-L-lysine + O-Acetyl-ADP-ribose + H+ (R10633, EC 2.3.1.286). Catalysed by NAD-dependent protein deacetylase/lipoamidase: Maqu_2817.
- NAD+ => Nicotinamide. NAD+ + Protein N6-acetyl-L-lysine + H2O <=> Nicotinamide + Protein lysine + O-Acetyl-ADP-ribose + H+ (R10634, EC 2.3.1.286). Catalysed by NAD-dependent protein deacetylase/lipoamidase: Maqu_2817.
- NAD+ <=> NADP+. NADPH + NAD+ + H+ <=> NADP+ + NADH + H+ (R13176, EC 7.1.1.1). Catalysed by proton-translocating NAD(P)+ transhydrogenase subunit alpha: Maqu_0368, Maqu_0369; proton-translocating NAD(P)+ transhydrogenase subunit beta: Maqu_0367.
- Nicotinamide D-ribonucleotide => Nicotinate D-ribonucleotide. Nicotinamide D-ribonucleotide + H2O <=> Nicotinate D-ribonucleotide + Ammonia (R02322, EC 3.5.1.42). Catalysed by nicotinamide-nucleotide amidase: Maqu_2083.
- Nicotinamide D-ribonucleotide => Nicotinamide-beta-riboside. Nicotinamide D-ribonucleotide + H2O <=> Nicotinamide-beta-riboside + Orthophosphate (R02323, EC 3.1.3.5). Catalysed by 5'-nucleotidase: Maqu_1307; 5'/3'-nucleotidase: Maqu_0926; 5'-nucleotidase / UDP-sugar diphosphatase: Maqu_0357.

Modules complete in this genome
- NAD biosynthesis, aspartate => quinolinate => NAD (M00115)
